One subsystem of Pseudomonas_aeruginosa_PAO1_SEED_model (liaochen1988/Source_code_for_Pseudomonas_Metabolomics_Paper), a genome-scale metabolic model of Pseudomonas aeruginosa PAO1: 9 reactions and 10 genes.
The model file names no subsystems; reactions are grouped by the subsystem or pathway that their identifiers have in BiGG, VMH, KEGG or MetaCyc, so a group may be only a fragment of its pathway.

1. D ribulose 5 phosphate formate lyase L 3 4 dihydroxybutan 2 one 4 phosphate forming, EC 4.1.99.12
   D-Ribulose5-phosphate => Formate + H+ + 3-4-dihydroxy-2-butanone4-phosphate  (cytosol_0)
   Genes: fig|287.6655.peg.4282 and (fig|287.6655.peg.4282 or fig|287.6655.peg.4275)

2. 5 amino 6 D ribitylaminouracil butanedionetransferase, EC 2.5.1.78
   4--1-D-Ribitylamino-5-aminouracil + 3-4-dihydroxy-2-butanone4-phosphate <=> 2 H2O + Phosphate + H+ + 6-7-Dimethyl-8--1-D-ribityllumazine  (cytosol_0)
   Genes: fig|287.6655.peg.4281

3. 6 7 Dimethyl 8 1 D ribityllumazine 6 7 dimethyl 8 1 D ribityllumazine 2 3 butanediyltransferase, EC 2.5.1.9
   H+ + 2 6-7-Dimethyl-8--1-D-ribityllumazine => Riboflavin + 4--1-D-Ribitylamino-5-aminouracil  (cytosol_0)
   Genes: fig|287.6655.peg.4283

4. ATP:riboflavin 5'-phosphotransferase, EC 2.7.1.26
   ATP + Riboflavin <=> ADP + FMN + H+  (cytosol_0)
   Genes: fig|287.6655.peg.4805 and fig|287.6655.peg.4805

5. ATP:FMN adenylyltransferase, EC 2.7.7.2
   ATP + FMN => PPi + FAD  (cytosol_0)
   Genes: fig|287.6655.peg.4805 and fig|287.6655.peg.4805

6. GTP 7 8 8 9 dihydrolase diphosphate forming, EC 3.5.4.25
   3 H2O + GTP => PPi + Formate + 3 H+ + 2,5-Diamino-6-(5'-phosphoribosylamino)-4-pyrimidineone  (cytosol_0)
   Genes: fig|287.6655.peg.4282 or fig|287.6655.peg.4275

7. 2 5 Diamino 6 hydroxy 4 5 phosphoribosylamino pyrimidine 2 aminohydrolase, EC 3.5.4.26
   H2O + H+ + 2,5-Diamino-6-(5'-phosphoribosylamino)-4-pyrimidineone => NH3 + 5-Amino-6--5-phosphoribosylaminouracil  (cytosol_0)
   Genes: (fig|287.6655.peg.4284 and fig|287.6655.peg.4284) or (fig|287.6655.peg.1600 or fig|287.6655.peg.152 or fig|287.6655.peg.2640 or fig|287.6655.peg.144)

8. 5-amino-6-(5-phosphoribitylamino)uracil:NADP+ 1'-oxidoreductase, EC 1.1.1.193
   NADP + 5-Amino-6--5-phosphoribitylaminouracil <=> NADPH + H+ + 5-Amino-6--5-phosphoribosylaminouracil  (cytosol_0)
   Genes: fig|287.6655.peg.4284 or fig|287.6655.peg.4284

9. pyrimidine phosphatase, EC 3.1.3.-, 3.1.3.104
   5-Amino-6--5-phosphoribitylaminouracil + H2O => 4--1-D-Ribitylamino-5-aminouracil + Phosphate  (cytosol_0)
   Genes: unknown gene

Subsystem: Riboflavin metabolism